One subsystem of ModelinRefCondition_hpyr (SystemsBioinformatics/cbmpy), a genome-scale metabolic model of an organism or community that the file does not name: 5 reactions.
The model file names no subsystems; reactions are grouped by the subsystem or pathway that their identifiers have in BiGG, VMH, KEGG or MetaCyc, so a group may be only a fragment of its pathway.

1. D-Lactaldehyde_NAD+ oxidoreductase (glutathione-formylating)
   NAD+ + Reduced glutathione + D-Lactaldehyde ⇌ H+ + NADH + (R)-S-Lactoylglutathione  (cytosol)

2. D-lactate dehydrogenase, EC 1.1.1.28
   NAD+ + D-Lactate ⇌ H+ + NADH + Pyruvate  (cytosol)

3. acetate kinase, EC 2.7.2.1, 2.7.2.15
   ATP + Acetate ⇌ ADP + Acetyl phosphate  (cytosol)

4. phosphotransacetylase, EC 2.3.1.8
   Acetyl-CoA + Phosphate ⇌ CoA + Acetyl phosphate  (cytosol)

5. acetyl-CoA synthetase, EC 6.2.1.1
   ATP + CoA + Acetate → Diphosphate + Acetyl-CoA + AMP  (cytosol)

Subsystem: Pyruvate metabolism